Tryptophan metabolism in Lactobacillus plantarum WCFS1
Subsystem of AGORA 1.03 Lactobacillus plantarum WCFS1, a genome-scale metabolic model of Lactobacillus plantarum WCFS1. It holds 10 reactions and 8 genes.

reaction | equation | compartment | EC | gene rule | PMID
Acetyl Coenzyme A C-Acetyltransferase | 2 Acetyl-CoA ⇌ Acetoacetyl-CoA + CoA | cytosol | 2.3.1.9 | - | -
anthranilate synthase | chorismate + L-glutamine → anthranilate + L-glutamate(1-) + H+ + pyruvate | cytosol | 4.1.3.27 | 220668.9.peg.1393 and 220668.9.peg.1394 | -
anthranilate phosphoribosyltransferase | anthranilate + 5-Phospho-alpha-D-ribose 1-diphosphate → Diphosphate + N-(5-Phospho-D-ribosyl)anthranilate | cytosol | 2.4.2.18 | 220668.9.peg.1395 | -
phosphoribosylanthranilate isomerase | N-(5-Phospho-D-ribosyl)anthranilate ⇌ 1-(2-Carboxyphenylamino)-1-deoxy-D-ribulose 5-phosphate | cytosol | 5.3.1.24 | 220668.9.peg.1397 | -
indole-3-glycerol-phosphate synthase | 1-(2-Carboxyphenylamino)-1-deoxy-D-ribulose 5-phosphate + H+ → C-(3-Indolyl)-glycerol 3-phosphate + CO2 + H2O | cytosol | 4.1.1.48 | 220668.9.peg.1396 | -
tryptophan synthase (indoleglycerol phosphate) | C-(3-Indolyl)-glycerol 3-phosphate + L-serine → Glyceraldehyde 3-phosphate + H2O + L-tryptophan | cytosol | 4.2.1.20 | 220668.9.peg.1398 and 220668.9.peg.1399 | -
tryptophan transaminase | 2-Oxoglutarate + L-tryptophan ⇌ L-glutamate(1-) + Indolepyruvate | cytosol | 2.6.1.27 | 220668.9.peg.2143 | -
tryptophan synthase (indoleglycerol phosphate) | C-(3-Indolyl)-glycerol 3-phosphate → Glyceraldehyde 3-phosphate + Indole | cytosol | 4.1.2.8, 4.2.1.20 | 220668.9.peg.1398 and 220668.9.peg.1399 | -
tryptophan synthase (indole) | Indole + L-serine → H2O + L-tryptophan | cytosol | 4.2.1.122, 4.2.1.20 | 220668.9.peg.1398 and 220668.9.peg.1399 | -
anthranilate synthase 2 | chorismate + Ammonium → anthranilate + H2O + H+ + pyruvate | cytosol | 4.1.3.27 | 220668.9.peg.1393 and 220668.9.peg.1394 | -

Genes: 220668.9.peg.1395, 220668.9.peg.1393, 220668.9.peg.1394, 220668.9.peg.1396, 220668.9.peg.1397, 220668.9.peg.1398, 220668.9.peg.1399, 220668.9.peg.2143